iPiccel954_patched (pnnl/p_celeri_GEM): Carbohydrate metabolism
Organism: an organism or community that the file does not name
19 reactions and 25 genes.

- ATP + D-Mannose -> ADP + D-Mannose 6-phosphate in the cytosol. ATP:D-mannose_6-phosphotransferase (EC 2.7.1.1, 2.7.1.7), encoded by GENE4064752 or GENE4067601.
- D-Mannose 6-phosphate <-> beta-D-Fructose 6-phosphate in the cytosol. D-mannose-6-phosphate_aldose-ketose-isomerase (EC 5.3.1.8), encoded by GENE4064372.
- D-Mannose 6-phosphate <-> D-mannose 1-phosphate in the cytosol. D-Mannose 6-phosphate 1,6-phosphomutase (EC 5.4.2.8), encoded by GENE4064687 or GENE4063213.
- GTP + D-mannose 1-phosphate -> GDP-D-mannose + Diphosphate in the cytosol. GTP:alpha-D-mannose-1-phosphate_guanylyltransferase (EC 2.7.7.13), encoded by GENE4066298.
- beta-D-fructose 2-phosphate + H2O -> beta-D-fructose + Phosphate in the chloroplast. D-Fructose 2-phosphate phosphatase, no gene assigned.
- ATP + beta-D-fructose -> ADP + D-fructose 1-phosphate in the chloroplast. ATP:D-fructose_1-phosphotransferase (EC 2.7.1.3), encoded by GENE4067473.
- D-fructose 1-phosphate -> Dihydroxyacetone phosphate + D-Glyceraldehyde in the chloroplast. D-Fructose 1-phosphate D-glyceraldehyde-3-phosphate-lyase (EC 4.1.2.13), encoded by GENE4066500 or GENE4068431 or GENE4067854 or GENE4062223 or GENE4066500 or GENE4068431 or GENE4067854 or GENE4062223 or GENE4068431 or GENE4062223 or GENE4067854 or GENE4066500.
- beta-D-fructose -> D-Mannose in the chloroplast. D-mannose_aldose-ketose-isomerase, no gene assigned.
- ATP + D-Mannose -> ADP + D-Mannose 6-phosphate in the chloroplast. ATP:D-mannose 6-phosphotransferase, chloroplast (EC 2.7.1.1, 2.7.1.7), encoded by GENE4064752 or GENE4067601.
- NADP+ + D-Sorbitol -> alpha-D-glucose + NADPH in the chloroplast. D-Glucitol:NADP+_1-oxidoreductase (EC 1.1.1.2, 1.1.1.21), encoded by GENE4064446 or GENE4066946 or GENE4067161 or GENE4068002 or GENE4064619 or GENE4067450.
- alpha-D-glucose -> beta-D-fructose in the chloroplast. alpha-D-Glucose_aldose-ketose-isomerase (EC 5.3.1.7), encoded by GENE4066735. Closed in the default model.
- H2O + Lactose -> D-Galactose + alpha-D-glucose in the chloroplast. Lactose_galactohydrolase (EC 3.2.1.108, 3.2.1.23), encoded by NF or NF or NF or NF or GENE4074392.
- UDP-glucose -> UDP-galactose in the cytosol. UDP-glucose_4-epimerase (EC 5.1.3.2), encoded by GENE4067691 or GENE4062536 or GENE4063254 or GENE4067691.
- myo-Inositol + UDP-galactose -> 1-alpha-D-Galactosyl-myo-inositol + UDP in the cytosol. inositol_3-alpha-galactosyltransferase (EC 2.4.1.123), encoded by GENE4066413.
- 1-alpha-D-Galactosyl-myo-inositol + H2O -> D-Galactose + myo-Inositol in the cytosol. 3-O-alpha-D-galactosyl-1D-myo-inositol galactohydrolase, cytosol, no gene assigned.
- NAD+ + D-Sorbitol -> beta-D-fructose + NADH in the chloroplast. D-glucitol:NAD+_2-oxidoreductase, no gene assigned.
- H2O + Raffinose -> beta-D-fructose + melib in the cytosol. raffinose_fructohydrolase, encoded by GENE4064639.
- H2O + melib -> D-Galactose + alpha-D-glucose in the cytosol. melibiose galactohydrolase (glc-A), cytosol, no gene assigned.
- H2O + melib -> D-Galactose + beta-D-glucose in the cytosol. melibiose galactohydrolase (glc-B), cytosol, no gene assigned.